Gut microbiome atlas model msp_0479: Exchange and demand reactions
Organism: [Eubacterium] sp. Marseille-P5640 (metagenomic species pangenome msp_0479)
134 reactions.

Boundary reactions, boundary, both ways: Cl-; Cu2+; Mg; Ca2+; H2O; H2; Fe2+; fe3; L-Alanine; L-Arginine; L-Asparagine; L-Aspartate; L-Cysteine; L-Glutamate; L-Glutamine; L-Histidine; L-Isoleucine; L-Leucine; L-Lysine; L-Methionine; L-Phenylalanine; L-Threonine; L-Tryptophan; L-Tyrosine; L-Valine; Glycine; L-Proline; Mn2+; Co2+; Folate; H+; Zn2+; L-Serine.
Boundary reactions, boundary, closed by default: Sulfate; Nitrite; O2; H2S; Amylotriose; Cytidine; Cytosine; D-Alanine; Deoxyguanosine; Deoxyinosine; Deoxyuridine; GLUM; Glycerol; GSH; Guanine; Homocysteine; L-Inositol; Ornithine; PPi; XAN; 5'-Deoxyadenosine; BET; Cys-Gly; Glycolaldehyde; Maltohexaose; Methanol; N-Acetyl-D-glucosamine; Putrescine; Salicin; Sorbitol; Spermidine; Taurine; Thiamin; TRHL; Ursin; Oxidized glutathione; Adenine; Nicotinamide; 4-Hydroxybenzoate; D-Glutamate; N-Acetyl-D-mannosamine; Siroheme; Menaquinone 7; 2-Demethylmenaquinone 8; Menaquinone 8; Ubiquinone-8; Neu5Ac; Nicotinamide ribonucleotide; 1,2-Diacyl-sn-glycerol dioctadecanoyl; D-Mannitol; L-Fucose; Arabinan; Amylose; Melitose; H2O2; NO; Sulfite.
Boundary reactions, boundary, leaves the system: NH3; Biomass; D-Lactate; Ethanol; Formate; L-Lactate; Propionate; CO2; Acetate; Succinate; Acetaldehyde; Choline; Acetoacetate; Formaldehyde; Fumarate; indol; Isovaleric acid.
Boundary reactions, boundary, enters the system: Phosphate; D-Glucose; Adenosine; AMP; Deoxyadenosine; Deoxycytidine; D-Ribose; Heme; HYXN; Inosine; LACT; L-Arabinose; Maltose; Niacin; Pyridoxal; Riboflavin; Sucrose; Thymidine; Uracil; Uridine; Nitrate; PAN; D-Fructose; D-Mannose; beta D-Galactose; Starch; Melibiose.